SRR9274967.asm1 (Gibbons-Lab/2021_microbiome_course_data): Fatty Acid Degradation
Organism: an organism or community that the file does not name
3 reactions and 7 genes.
The model file names no subsystems; reactions are grouped by the subsystem or pathway that their identifiers have in BiGG, VMH, KEGG or MetaCyc, so a group may be only a fragment of its pathway.

1. Fatty acid  CoA ligase  tetradecanoate (FACOAL140)
   ATP + CoA + Tetradecanoate (n-C14:0) → AMP + Diphosphate + Tetradecanoyl-CoA (n-C14:0CoA)  (cytosol)
   Genes: k141_19_38 or k141_2_62 or k141_3_234 or k141_46_35 or k141_56_77

2. 3 hydroxyacyl CoA dehydratase  3 hydroxybutanoyl CoA (HBCE)
   (S)-3-Hydroxybutanoyl-CoA ⇌ (R)-3-Hydroxybutyryl-CoA  (cytosol)
   Genes: k141_16_70

3. R hydroxy acyl CoA thioesterase  C40 (HBRCH)
   (R)-3-Hydroxybutyryl-CoA + H2O → (R)-3-Hydroxybutanoate + CoA + H+  (cytosol)
   Genes: k141_45_37

Genes: k141_19_38, k141_2_62, k141_3_234, k141_46_35, k141_56_77, k141_16_70, k141_45_37